Biosynthesis of secondary metabolites - Fibrobacter succinogenes (part 1 of 2)
KEGG pathway fsu01110
Organism: Fibrobacter succinogenes (Prokaryotes > Bacteria > Fibrobacterota > Fibrobacter)
Projected from a reference pathway through KEGG orthologs, so not all of it need apply to this organism.
Class: Pathway map

Valine/isoleucine biosynthesis, pyruvate => valine / 2-oxobutanoate => isoleucine (module M00019, complete in this genome):
1) Pyruvate <=> (S)-2-Acetolactate. (S)-2-Acetolactate + CO2 <=> 2 Pyruvate (R00226, EC 2.2.1.6). Catalysed by acetolactate synthase I/II/III large subunit: Fisuc_2715, Fisuc_2831; acetolactate synthase I/III small subunit: Fisuc_2714.
2) (S)-2-Acetolactate <=> 3-Hydroxy-3-methyl-2-oxobutanoic acid (R05071, EC 1.1.1.86). Catalysed by ketol-acid reductoisomerase: Fisuc_0313.
3) 3-Hydroxy-3-methyl-2-oxobutanoic acid <=> (R)-2,3-Dihydroxy-3-methylbutanoate. (R)-2,3-Dihydroxy-3-methylbutanoate + NADP+ <=> 3-Hydroxy-3-methyl-2-oxobutanoic acid + NADPH + H+ (R04440, EC 1.1.1.86). Catalysed by ketol-acid reductoisomerase: Fisuc_0313.
* Alternative to steps 2-3: (S)-2-Acetolactate => (R)-2,3-Dihydroxy-3-methylbutanoate. (R)-2,3-Dihydroxy-3-methylbutanoate + NADP+ <=> (S)-2-Acetolactate + NADPH + H+ (R04439, EC 1.1.1.86). Catalysed by ketol-acid reductoisomerase: Fisuc_0313.
4) (R)-2,3-Dihydroxy-3-methylbutanoate <=> 3-Methyl-2-oxobutanoic acid. (R)-2,3-Dihydroxy-3-methylbutanoate <=> 3-Methyl-2-oxobutanoic acid + H2O (R04441, EC 4.2.1.9). Catalysed by dihydroxy-acid dehydratase: Fisuc_0372.
5) 3-Methyl-2-oxobutanoic acid <=> L-Valine. L-Valine + 2-Oxoglutarate <=> 3-Methyl-2-oxobutanoic acid + L-Glutamate (R01214, EC 2.6.1.42). Catalysed by branched-chain amino acid aminotransferase: Fisuc_0649.
6) New starting compound: 2-Oxobutanoate <=> (S)-2-Aceto-2-hydroxybutanoate. Pyruvate + 2-Oxobutanoate <=> (S)-2-Aceto-2-hydroxybutanoate + CO2 (R08648, EC 2.2.1.6). Catalysed by acetolactate synthase I/II/III large subunit: Fisuc_2715, Fisuc_2831; acetolactate synthase I/III small subunit: Fisuc_2714.
7) (S)-2-Aceto-2-hydroxybutanoate <=> (R)-3-Hydroxy-3-methyl-2-oxopentanoate (R05069, EC 1.1.1.86). Catalysed by ketol-acid reductoisomerase: Fisuc_0313.
8) (R)-3-Hydroxy-3-methyl-2-oxopentanoate <=> (R)-2,3-Dihydroxy-3-methylpentanoate. (R)-2,3-Dihydroxy-3-methylpentanoate + NADP+ <=> (R)-3-Hydroxy-3-methyl-2-oxopentanoate + NADPH + H+ (R05068, EC 1.1.1.86). Catalysed by ketol-acid reductoisomerase: Fisuc_0313.
9) (R)-2,3-Dihydroxy-3-methylpentanoate <=> (S)-3-Methyl-2-oxopentanoic acid. (R)-2,3-Dihydroxy-3-methylpentanoate <=> (S)-3-Methyl-2-oxopentanoic acid + H2O (R05070, EC 4.2.1.9). Catalysed by dihydroxy-acid dehydratase: Fisuc_0372.
10) (S)-3-Methyl-2-oxopentanoic acid <=> L-Isoleucine. L-Isoleucine + 2-Oxoglutarate <=> (S)-3-Methyl-2-oxopentanoic acid + L-Glutamate (R02199, EC 2.6.1.42). Catalysed by branched-chain amino acid aminotransferase: Fisuc_0649.

Histidine biosynthesis, PRPP => histidine (module M00026, complete in this genome):
1) 5-Phospho-alpha-D-ribose 1-diphosphate <=> 1-(5-Phospho-D-ribosyl)-ATP. 1-(5-Phospho-D-ribosyl)-ATP + Diphosphate <=> ATP + 5-Phospho-alpha-D-ribose 1-diphosphate (R01071, EC 2.4.2.17). Catalysed by ATP phosphoribosyltransferase: Fisuc_1144.
2) 1-(5-Phospho-D-ribosyl)-ATP <=> Phosphoribosyl-AMP. 1-(5-Phospho-D-ribosyl)-ATP + H2O <=> Phosphoribosyl-AMP + Diphosphate (R04035, EC 3.6.1.31). Catalysed by phosphoribosyl-ATP pyrophosphohydrolase: Fisuc_1143.
3) Phosphoribosyl-AMP <=> 5-(5-Phospho-D-ribosylaminoformimino)-1-(5-phosphoribosyl)-imidazole-4-carboxamide. Phosphoribosyl-AMP + H2O <=> 5-(5-Phospho-D-ribosylaminoformimino)-1-(5-phosphoribosyl)-imidazole-4-carboxamide (R04037, EC 3.5.4.19). Catalysed by phosphoribosyl-AMP cyclohydrolase: Fisuc_3051.
4) 5-(5-Phospho-D-ribosylaminoformimino)-1-(5-phosphoribosyl)-imidazole-4-carboxamide <=> N-(5'-Phospho-D-1'-ribulosylformimino)-5-amino-1-(5''-phospho-D-ribosyl)-4-imidazolecarboxamide (R04640, EC 5.3.1.16). Catalysed by phosphoribosylformimino-5-aminoimidazole carboxamide ribotide isomerase: Fisuc_2241.
5) N-(5'-Phospho-D-1'-ribulosylformimino)-5-amino-1-(5''-phospho-D-ribosyl)-4-imidazolecarboxamide <=> D-erythro-1-(Imidazol-4-yl)glycerol 3-phosphate. N-(5'-Phospho-D-1'-ribulosylformimino)-5-amino-1-(5''-phospho-D-ribosyl)-4-imidazolecarboxamide + L-Glutamine <=> D-erythro-1-(Imidazol-4-yl)glycerol 3-phosphate + 1-(5'-Phosphoribosyl)-5-amino-4-imidazolecarboxamide + L-Glutamate (R04558, EC 4.3.2.10). Catalysed by imidazole glycerol-phosphate synthase subunit HisF: Fisuc_2275; imidazole glycerol-phosphate synthase subunit HisH: Fisuc_0632.
6) D-erythro-1-(Imidazol-4-yl)glycerol 3-phosphate <=> 3-(Imidazol-4-yl)-2-oxopropyl phosphate. D-erythro-1-(Imidazol-4-yl)glycerol 3-phosphate <=> 3-(Imidazol-4-yl)-2-oxopropyl phosphate + H2O (R03457, EC 4.2.1.19). Catalysed by imidazoleglycerol-phosphate dehydratase: Fisuc_2528.
7) 3-(Imidazol-4-yl)-2-oxopropyl phosphate <=> L-Histidinol phosphate. L-Histidinol phosphate + 2-Oxoglutarate <=> 3-(Imidazol-4-yl)-2-oxopropyl phosphate + L-Glutamate (R03243, EC 2.6.1.9). Catalysed by histidinol-phosphate aminotransferase: Fisuc_2279, Fisuc_2564.
8) L-Histidinol phosphate <=> L-Histidinol. L-Histidinol phosphate + H2O <=> L-Histidinol + Orthophosphate (R03013, EC 3.1.3.15). Catalysed by histidinol-phosphatase: Fisuc_2280.
9) L-Histidinol <=> L-Histidinal. L-Histidinol + NAD+ <=> L-Histidinal + NADH + H+ (R03012, EC 1.1.1.23). Catalysed by histidinol dehydrogenase: Fisuc_2758.
10) L-Histidinal <=> L-Histidine. L-Histidinal + H2O + NAD+ <=> L-Histidine + NADH + H+ (R01163, EC 1.1.1.23). Catalysed by histidinol dehydrogenase: Fisuc_2758.

Lysine biosynthesis, DAP aminotransferase pathway, aspartate => lysine (module M00527, complete in this genome):
1) L-Aspartate <=> 4-Phospho-L-aspartate. ATP + L-Aspartate <=> ADP + 4-Phospho-L-aspartate (R00480, EC 2.7.2.4). Catalysed by aspartate kinase: Fisuc_1374.
2) 4-Phospho-L-aspartate <=> L-Aspartate 4-semialdehyde. L-Aspartate 4-semialdehyde + Orthophosphate + NADP+ <=> 4-Phospho-L-aspartate + NADPH + H+ (R02291, EC 1.2.1.11). Catalysed by aspartate-semialdehyde dehydrogenase: Fisuc_2964.
3) L-Aspartate 4-semialdehyde <=> (2S,4S)-4-Hydroxy-2,3,4,5-tetrahydrodipicolinate. L-Aspartate 4-semialdehyde + Pyruvate <=> (2S,4S)-4-Hydroxy-2,3,4,5-tetrahydrodipicolinate + H2O (R10147, EC 4.3.3.7). Catalysed by 4-hydroxy-tetrahydrodipicolinate synthase: Fisuc_0360.
4) (2S,4S)-4-Hydroxy-2,3,4,5-tetrahydrodipicolinate <=> 2,3,4,5-Tetrahydrodipicolinate. 2,3,4,5-Tetrahydrodipicolinate + NAD+ + H2O <=> (2S,4S)-4-Hydroxy-2,3,4,5-tetrahydrodipicolinate + NADH + H+ (R04198, EC 1.17.1.8). Catalysed by 4-hydroxy-tetrahydrodipicolinate reductase: Fisuc_2986. Alternatively: 2,3,4,5-Tetrahydrodipicolinate + NADP+ + H2O <=> (2S,4S)-4-Hydroxy-2,3,4,5-tetrahydrodipicolinate + NADPH + H+ (R04199, EC 1.17.1.8). Catalysed by 4-hydroxy-tetrahydrodipicolinate reductase: Fisuc_2986.
5) 2,3,4,5-Tetrahydrodipicolinate <=> LL-2,6-Diaminoheptanedioate. LL-2,6-Diaminoheptanedioate + 2-Oxoglutarate <=> 2,3,4,5-Tetrahydrodipicolinate + L-Glutamate + H2O (R07613, EC 2.6.1.83). Catalysed by LL-diaminopimelate aminotransferase: Fisuc_1814.
6) LL-2,6-Diaminoheptanedioate <=> meso-2,6-Diaminoheptanedioate (R02735, EC 5.1.1.7). Catalysed by diaminopimelate epimerase: Fisuc_1813.
7) meso-2,6-Diaminoheptanedioate <=> L-Lysine. meso-2,6-Diaminoheptanedioate <=> L-Lysine + CO2 (R00451, EC 4.1.1.20). Catalysed by diaminopimelate decarboxylase: Fisuc_1537.

Threonine biosynthesis, aspartate => homoserine => threonine (module M00018, complete in this genome):
1) L-Aspartate <=> 4-Phospho-L-aspartate. Reaction R00480 (Fisuc_1374), as in step 1 of module M00527.
2) 4-Phospho-L-aspartate <=> L-Aspartate 4-semialdehyde. Reaction R02291 (Fisuc_2964), as in step 2 of module M00527.
3) L-Aspartate 4-semialdehyde <=> L-Homoserine. L-Homoserine + NAD+ <=> L-Aspartate 4-semialdehyde + NADH + H+ (R01773, EC 1.1.1.3). Catalysed by homoserine dehydrogenase: Fisuc_2253. Alternatively: L-Homoserine + NADP+ <=> L-Aspartate 4-semialdehyde + NADPH + H+ (R01775, EC 1.1.1.3). Catalysed by homoserine dehydrogenase: Fisuc_2253.
4) L-Homoserine <=> O-Phospho-L-homoserine. ATP + L-Homoserine <=> ADP + O-Phospho-L-homoserine (R01771, EC 2.7.1.39). Catalysed by phosphoserine / homoserine phosphotransferase: Fisuc_2349.
5) O-Phospho-L-homoserine <=> L-Threonine. O-Phospho-L-homoserine + H2O <=> L-Threonine + Orthophosphate (R01466, EC 4.2.3.1). Catalysed by threonine synthase: Fisuc_0721.

Pantothenate biosynthesis, valine/L-aspartate => pantothenate (module M00119, complete in this genome):
1) L-Valine <=> 3-Methyl-2-oxobutanoic acid. Reaction R01214 (Fisuc_0649), as in step 5 of module M00019.
2) 3-Methyl-2-oxobutanoic acid <=> 2-Dehydropantoate. 5,10-Methylenetetrahydrofolate + 3-Methyl-2-oxobutanoic acid + H2O <=> Tetrahydrofolate + 2-Dehydropantoate (R01226, EC 2.1.2.11). Catalysed by 3-methyl-2-oxobutanoate hydroxymethyltransferase: Fisuc_2179.
3) 2-Dehydropantoate <=> (R)-Pantoate. (R)-Pantoate + NADP+ <=> 2-Dehydropantoate + NADPH + H+ (R02472, EC 1.1.1.169). Catalysed by 2-dehydropantoate 2-reductase: Fisuc_0919.
4) New starting compound: L-Aspartate <=> beta-Alanine. L-Aspartate <=> beta-Alanine + CO2 (R00489, EC 4.1.1.11). Catalysed by aspartate 1-decarboxylase: Fisuc_0456.
5) (R)-Pantoate + beta-Alanine <=> Pantothenate. ATP + (R)-Pantoate + beta-Alanine <=> AMP + Diphosphate + Pantothenate (R02473, EC 6.3.2.1). Catalysed by pantoate--beta-alanine ligase: Fisuc_2431.

Leucine biosynthesis, 2-oxoisovalerate => 2-oxoisocaproate (module M00432, complete in this genome):
1) 3-Methyl-2-oxobutanoic acid + Acetyl-CoA <=> alpha-Isopropylmalate. alpha-Isopropylmalate + CoA <=> Acetyl-CoA + 3-Methyl-2-oxobutanoic acid + H2O (R01213, EC 2.3.3.13). Catalysed by 2-isopropylmalate synthase: Fisuc_2358, Fisuc_2757.
2) alpha-Isopropylmalate <=> (2R,3S)-3-Isopropylmalate. alpha-Isopropylmalate <=> 2-Isopropylmaleate + H2O (R03968, EC 4.2.1.33). Catalysed by 3-isopropylmalate/(R)-2-methylmalate dehydratase large subunit: Fisuc_0067; 3-isopropylmalate/(R)-2-methylmalate dehydratase small subunit: Fisuc_0068. Then: (2R,3S)-3-Isopropylmalate <=> 2-Isopropylmaleate + H2O (R04001, EC 4.2.1.33). Catalysed by 3-isopropylmalate/(R)-2-methylmalate dehydratase large subunit: Fisuc_0067; 3-isopropylmalate/(R)-2-methylmalate dehydratase small subunit: Fisuc_0068.
3) (2R,3S)-3-Isopropylmalate => 4-Methyl-2-oxopentanoate. (2R,3S)-3-Isopropylmalate + NAD+ <=> (2S)-2-Isopropyl-3-oxosuccinate + NADH + H+ (R04426, EC 1.1.1.85). Catalysed by 3-isopropylmalate dehydrogenase: Fisuc_2644. Then: 4-Methyl-2-oxopentanoate + CO2 <=> (2S)-2-Isopropyl-3-oxosuccinate (R01652). Non-enzymatic.

dTDP-L-Rha biosynthesis, Glc-1P => dTDP-L-Rha (module M00793, complete in this genome):
1) D-Glucose 1-phosphate <=> dTDP-glucose. dTTP + D-Glucose 1-phosphate <=> Diphosphate + dTDP-glucose (R02328, EC 2.7.7.24). Catalysed by glucose-1-phosphate thymidylyltransferase: Fisuc_0059, Fisuc_0779.
2) dTDP-glucose <=> dTDP-4-oxo-6-deoxy-D-glucose. dTDP-glucose <=> dTDP-4-oxo-6-deoxy-D-glucose + H2O (R06513, EC 4.2.1.46). Catalysed by dTDP-glucose 4,6-dehydratase: Fisuc_0778, Fisuc_0990.
3) dTDP-4-oxo-6-deoxy-D-glucose <=> dTDP-4-dehydro-beta-L-rhamnose (R06514, EC 5.1.3.13). Catalysed by dTDP-4-dehydrorhamnose 3,5-epimerase: Fisuc_0777.
4) dTDP-4-dehydro-beta-L-rhamnose <=> dTDP-L-rhamnose. dTDP-L-rhamnose + NADP+ <=> dTDP-4-dehydro-beta-L-rhamnose + NADPH + H+ (R02777, EC 1.1.1.133). Catalysed by dTDP-4-dehydrorhamnose reductase: Fisuc_1969, Fisuc_2320, Fisuc_2682.

Cysteine biosynthesis, serine => cysteine (module M00021, complete in this genome):
1) L-Serine <=> O-Acetyl-L-serine. L-Serine + Acetyl-CoA <=> O-Acetyl-L-serine + CoA (R00586, EC 2.3.1.30). Catalysed by serine O-acetyltransferase: Fisuc_0173, Fisuc_0422.
2) O-Acetyl-L-serine + Hydrogen sulfide <=> L-Cysteine. O-Acetyl-L-serine + Hydrogen sulfide <=> L-Cysteine + Acetate (R00897, EC 2.5.1.47). Catalysed by cysteine synthase: Fisuc_0494, Fisuc_0623, Fisuc_1072, Fisuc_1080, Fisuc_1091, Fisuc_1095.

Riboflavin biosynthesis, plants and bacteria, GTP => riboflavin/FMN/FAD (module M00125, partly present):
1) GTP <=> 2,5-Diamino-6-(5-phospho-D-ribosylamino)pyrimidin-4(3H)-one. GTP + 4 H2O <=> Formate + 2,5-Diamino-6-(5-phospho-D-ribosylamino)pyrimidin-4(3H)-one + 2 Orthophosphate (R00425, EC 3.5.4.25). Catalysed by 3,4-dihydroxy 2-butanone 4-phosphate synthase / GTP cyclohydrolase II: Fisuc_2736.
2) 2,5-Diamino-6-(5-phospho-D-ribosylamino)pyrimidin-4(3H)-one <=> 5-Amino-6-(5'-phosphoribosylamino)uracil. 2,5-Diamino-6-(5-phospho-D-ribosylamino)pyrimidin-4(3H)-one + H2O <=> 5-Amino-6-(5'-phosphoribosylamino)uracil + Ammonia (R03459, EC 3.5.4.26). Catalysed by diaminohydroxyphosphoribosylaminopyrimidine deaminase / 5-amino-6-(5-phosphoribosylamino)uracil reductase: Fisuc_2733.
3) 5-Amino-6-(5'-phosphoribosylamino)uracil <=> 5-Amino-6-(5'-phospho-D-ribitylamino)uracil. 5-Amino-6-(5'-phospho-D-ribitylamino)uracil + NADP+ <=> 5-Amino-6-(5'-phosphoribosylamino)uracil + NADPH + H+ (R03458, EC 1.1.1.193). Catalysed by diaminohydroxyphosphoribosylaminopyrimidine deaminase / 5-amino-6-(5-phosphoribosylamino)uracil reductase: Fisuc_2733.
4) 5-Amino-6-(5'-phospho-D-ribitylamino)uracil <=> 5-Amino-6-(1-D-ribitylamino)uracil. Reaction R07280. No gene is listed for this step.
5) New starting compound: D-Ribulose 5-phosphate <=> L-3,4-Dihydroxybutan-2-one 4-phosphate. D-Ribulose 5-phosphate <=> L-3,4-Dihydroxybutan-2-one 4-phosphate + Formate (R07281, EC 4.1.99.12). Catalysed by 3,4-dihydroxy 2-butanone 4-phosphate synthase / GTP cyclohydrolase II: Fisuc_2736.
6) 5-Amino-6-(1-D-ribitylamino)uracil + L-3,4-Dihydroxybutan-2-one 4-phosphate <=> 6,7-Dimethyl-8-(D-ribityl)lumazine. 5-Amino-6-(1-D-ribitylamino)uracil + L-3,4-Dihydroxybutan-2-one 4-phosphate <=> 6,7-Dimethyl-8-(D-ribityl)lumazine + 2 H2O + Orthophosphate (R04457, EC 2.5.1.78). Catalysed by 6,7-dimethyl-8-ribityllumazine synthase: Fisuc_2737.
7) 6,7-Dimethyl-8-(D-ribityl)lumazine <=> Riboflavin. 2 6,7-Dimethyl-8-(D-ribityl)lumazine <=> Riboflavin + 5-Amino-6-(1-D-ribitylamino)uracil (R00066, EC 2.5.1.9). Catalysed by riboflavin synthase: Fisuc_2735.
8) Riboflavin <=> FMN. ATP + Riboflavin <=> ADP + FMN (R00549, EC 2.7.1.26). Catalysed by riboflavin kinase / FMN adenylyltransferase: Fisuc_2299.
9) FMN <=> FAD. ATP + FMN <=> Diphosphate + FAD (R00161, EC 2.7.7.2). Catalysed by riboflavin kinase / FMN adenylyltransferase: Fisuc_2299.

C5 isoprenoid biosynthesis, non-mevalonate pathway (module M00096, partly present):
1) D-Glyceraldehyde 3-phosphate + Pyruvate <=> 1-Deoxy-D-xylulose 5-phosphate. Pyruvate + D-Glyceraldehyde 3-phosphate <=> 1-Deoxy-D-xylulose 5-phosphate + CO2 (R05636, EC 2.2.1.7). Catalysed by 1-deoxy-D-xylulose-5-phosphate synthase: Fisuc_1647, Fisuc_2730.
2) 1-Deoxy-D-xylulose 5-phosphate <=> 2-C-Methyl-D-erythritol 4-phosphate. 2-C-Methyl-D-erythritol 4-phosphate + NADP+ <=> 1-Deoxy-D-xylulose 5-phosphate + NADPH + H+ (R05688, EC 1.1.1.267). Catalysed by 1-deoxy-D-xylulose-5-phosphate reductoisomerase: Fisuc_1857.
3) 2-C-Methyl-D-erythritol 4-phosphate <=> 4-(Cytidine 5'-diphospho)-2-C-methyl-D-erythritol. 2-C-Methyl-D-erythritol 4-phosphate + CTP <=> 4-(Cytidine 5'-diphospho)-2-C-methyl-D-erythritol + Diphosphate (R05633, EC 2.7.7.60). Catalysed by 2-C-methyl-D-erythritol 4-phosphate cytidylyltransferase: Fisuc_0280, Fisuc_0980.
4) 4-(Cytidine 5'-diphospho)-2-C-methyl-D-erythritol <=> 2-Phospho-4-(cytidine 5'-diphospho)-2-C-methyl-D-erythritol. 4-(Cytidine 5'-diphospho)-2-C-methyl-D-erythritol + ATP <=> 2-Phospho-4-(cytidine 5'-diphospho)-2-C-methyl-D-erythritol + ADP (R05634, EC 2.7.1.148). Catalysed by 4-diphosphocytidyl-2-C-methyl-D-erythritol kinase: Fisuc_2438.
5) 2-Phospho-4-(cytidine 5'-diphospho)-2-C-methyl-D-erythritol <=> 2-C-Methyl-D-erythritol 2,4-cyclodiphosphate. 2-Phospho-4-(cytidine 5'-diphospho)-2-C-methyl-D-erythritol <=> 2-C-Methyl-D-erythritol 2,4-cyclodiphosphate + CMP (R05637, EC 4.6.1.12). Catalysed by 2-C-methyl-D-erythritol 2,4-cyclodiphosphate synthase: Fisuc_2141.
6) 2-C-Methyl-D-erythritol 2,4-cyclodiphosphate <=> 1-Hydroxy-2-methyl-2-butenyl 4-diphosphate. 2-C-Methyl-D-erythritol 2,4-cyclodiphosphate + 2 Reduced ferredoxin <=> 1-Hydroxy-2-methyl-2-butenyl 4-diphosphate + H2O + 2 Oxidized ferredoxin (R08689, EC 1.17.7.1). Catalysed by (E)-4-hydroxy-3-methylbut-2-enyl-diphosphate synthase: Fisuc_2391. Alternatively: 1-Hydroxy-2-methyl-2-butenyl 4-diphosphate + H2O + Oxidized flavodoxin <=> 2-C-Methyl-D-erythritol 2,4-cyclodiphosphate + Reduced flavodoxin (R10859, EC 1.17.7.3). Catalysed by (E)-4-hydroxy-3-methylbut-2-enyl-diphosphate synthase: Fisuc_2391.
7) 1-Hydroxy-2-methyl-2-butenyl 4-diphosphate <=> Isopentenyl diphosphate. 1-Hydroxy-2-methyl-2-butenyl 4-diphosphate + 2 Reduced ferredoxin + 2 H+ <=> Isopentenyl diphosphate + 2 Oxidized ferredoxin + H2O (R05884, EC 1.17.7.4). Catalysed by 4-hydroxy-3-methylbut-2-en-1-yl diphosphate reductase: Fisuc_1940.
8) Isopentenyl diphosphate <=> Dimethylallyl diphosphate. Reaction R01123. No gene is listed for this step.

Siroheme biosynthesis, glutamyl-tRNA => siroheme (module M00846, partly present):
1) L-Glutamyl-tRNA(Glu) <=> (S)-4-Amino-5-oxopentanoate. L-Glutamyl-tRNA(Glu) + NADPH + H+ <=> (S)-4-Amino-5-oxopentanoate + tRNA(Glu) + NADP+ (R04109, EC 1.2.1.70). Catalysed by glutamyl-tRNA reductase: Fisuc_3039.
2) (S)-4-Amino-5-oxopentanoate <=> 5-Aminolevulinate. 5-Aminolevulinate <=> (S)-4-Amino-5-oxopentanoate (R02272, EC 5.4.3.8). Catalysed by glutamate-1-semialdehyde 2,1-aminomutase: Fisuc_3032.
3) 5-Aminolevulinate <=> Porphobilinogen. 2 5-Aminolevulinate <=> Porphobilinogen + 2 H2O (R00036, EC 4.2.1.24). Catalysed by porphobilinogen synthase: Fisuc_3034.
4) Porphobilinogen <=> Hydroxymethylbilane. 4 Porphobilinogen + H2O <=> Hydroxymethylbilane + 4 Ammonia (R00084, EC 2.5.1.61). Catalysed by hydroxymethylbilane synthase: Fisuc_3038.
5) Hydroxymethylbilane <=> Uroporphyrinogen III. Hydroxymethylbilane <=> Uroporphyrinogen III + H2O (R03165, EC 4.2.1.75). Catalysed by uroporphyrinogen III methyltransferase / synthase: Fisuc_3036.
6) Uroporphyrinogen III <=> Precorrin 2. 2 S-Adenosyl-L-methionine + Uroporphyrinogen III <=> 2 S-Adenosyl-L-homocysteine + Precorrin 2 (R03194, EC 2.1.1.107). Catalysed by uroporphyrinogen III methyltransferase / synthase: Fisuc_3036.
7) Precorrin 2 <=> Sirohydrochlorin. Precorrin 2 + NAD+ <=> Sirohydrochlorin + NADH + H+ (R03947, EC 1.3.1.76). Catalysed by precorrin-2 dehydrogenase: Fisuc_3035.
8) Sirohydrochlorin <=> Siroheme. Reaction R02864. No gene is listed for this step.

Shikimate pathway, phosphoenolpyruvate + erythrose-4P => chorismate (module M00022, partly present):
1) Phosphoenolpyruvate + D-Erythrose 4-phosphate <=> 2-Dehydro-3-deoxy-D-arabino-heptonate 7-phosphate. Reaction R01826. No gene is listed for this step.
2) 2-Dehydro-3-deoxy-D-arabino-heptonate 7-phosphate <=> 3-Dehydroquinate. 2-Dehydro-3-deoxy-D-arabino-heptonate 7-phosphate <=> 3-Dehydroquinate + Orthophosphate (R03083, EC 4.2.3.4). Catalysed by shikimate kinase / 3-dehydroquinate synthase: Fisuc_2244.
3) 3-Dehydroquinate <=> 3-Dehydroshikimate. 3-Dehydroquinate <=> 3-Dehydroshikimate + H2O (R03084, EC 4.2.1.10). Catalysed by 3-dehydroquinate dehydratase I: Fisuc_1573.
4) 3-Dehydroshikimate <=> Shikimate. Reaction R02413. No gene is listed for this step.
5) Shikimate <=> Shikimate 3-phosphate. ATP + Shikimate <=> ADP + Shikimate 3-phosphate (R02412, EC 2.7.1.71). Catalysed by shikimate kinase / 3-dehydroquinate synthase: Fisuc_2244.
6) Shikimate 3-phosphate <=> 5-O-(1-Carboxyvinyl)-3-phosphoshikimate. Phosphoenolpyruvate + Shikimate 3-phosphate <=> Orthophosphate + 5-O-(1-Carboxyvinyl)-3-phosphoshikimate (R03460, EC 2.5.1.19). Catalysed by 3-phosphoshikimate 1-carboxyvinyltransferase: Fisuc_1620.
7) 5-O-(1-Carboxyvinyl)-3-phosphoshikimate <=> Chorismate. 5-O-(1-Carboxyvinyl)-3-phosphoshikimate <=> Chorismate + Orthophosphate (R01714, EC 4.2.3.5). Catalysed by chorismate synthase: Fisuc_1484.

Ornithine-ammonia cycle (module M00978, partly present):
1) Ammonia <=> L-Glutamine. ATP + L-Glutamate + Ammonia <=> ADP + Orthophosphate + L-Glutamine (R00253, EC 6.3.1.2). Catalysed by glutamine synthetase: Fisuc_1120, Fisuc_1816.
2) L-Glutamine <=> Carbamoyl phosphate. 2 ATP + L-Glutamine + HCO3- + H2O <=> 2 ADP + Orthophosphate + L-Glutamate + Carbamoyl phosphate (R00575, EC 6.3.5.5). Catalysed by carbamoyl-phosphate synthase large subunit: Fisuc_0813, Fisuc_0835, Fisuc_2651, Fisuc_2938; carbamoyl-phosphate synthase small subunit: Fisuc_2937.
3) Carbamoyl phosphate <=> L-Citrulline. Carbamoyl phosphate + L-Ornithine <=> Orthophosphate + L-Citrulline (R01398, EC 2.1.3.3). Catalysed by ornithine carbamoyltransferase: Fisuc_0620.
4) L-Citrulline <=> N-(L-Arginino)succinate. ATP + L-Citrulline + L-Aspartate <=> AMP + Diphosphate + N-(L-Arginino)succinate (R01954, EC 6.3.4.5). Catalysed by argininosuccinate synthase: Fisuc_0636.
5) N-(L-Arginino)succinate <=> L-Arginine. N-(L-Arginino)succinate <=> Fumarate + L-Arginine (R01086, EC 4.3.2.1). Catalysed by argininosuccinate lyase: Fisuc_3017.
6) L-Arginine <=> CO2 + Ammonia. Reaction R13308. No gene is listed for this step.

Tryptophan biosynthesis, chorismate => tryptophan (module M00023, partly present):
1) Chorismate <=> Anthranilate. Chorismate + Ammonia <=> Anthranilate + Pyruvate + H2O (R00985, EC 4.1.3.27). Catalysed by anthranilate synthase component I: Fisuc_0137; anthranilate synthase/phosphoribosyltransferase: Fisuc_0138. Alternatively: Chorismate + L-Glutamine <=> Anthranilate + Pyruvate + L-Glutamate (R00986, EC 4.1.3.27). Catalysed by anthranilate synthase component I: Fisuc_0137; anthranilate synthase/phosphoribosyltransferase: Fisuc_0138.
2) Anthranilate <=> N-(5-Phospho-D-ribosyl)anthranilate. N-(5-Phospho-D-ribosyl)anthranilate + Diphosphate <=> Anthranilate + 5-Phospho-alpha-D-ribose 1-diphosphate (R01073, EC 2.4.2.18). Catalysed by anthranilate synthase/phosphoribosyltransferase: Fisuc_0138.
3) N-(5-Phospho-D-ribosyl)anthranilate <=> 1-(2-Carboxyphenylamino)-1-deoxy-D-ribulose 5-phosphate. Reaction R03509. No gene is listed for this step.
4) 1-(2-Carboxyphenylamino)-1-deoxy-D-ribulose 5-phosphate <=> Indoleglycerol phosphate. Reaction R03508. No gene is listed for this step.
5) Indoleglycerol phosphate <=> L-Tryptophan. L-Serine + Indoleglycerol phosphate <=> L-Tryptophan + D-Glyceraldehyde 3-phosphate + H2O (R02722, EC 4.2.1.20). Catalysed by tryptophan synthase alpha chain: Fisuc_0180; tryptophan synthase beta chain: Fisuc_0179; tryptophan synthase beta chain: Fisuc_3045.

Glyoxylate cycle (module M00012, partly present):
1) Acetyl-CoA + Oxaloacetate <=> Citrate. Citrate + CoA <=> Acetyl-CoA + H2O + Oxaloacetate (R00351, EC 2.3.3.1). Catalysed by citrate synthase: Fisuc_0654.
2) Citrate <=> cis-Aconitate. Citrate <=> cis-Aconitate + H2O (R01325, EC 4.2.1.3). Catalysed by aconitate hydratase: Fisuc_0181.
3) cis-Aconitate <=> Isocitrate. Isocitrate <=> cis-Aconitate + H2O (R01900, EC 4.2.1.3). Catalysed by aconitate hydratase: Fisuc_0181.
4) Isocitrate <=> Glyoxylate. Reaction R00479. No gene is listed for this step.
5) Acetyl-CoA + Glyoxylate => (S)-Malate. Reaction R00472 or R00473 then R10612. No gene is listed for this step.
6) (S)-Malate <=> Oxaloacetate. (S)-Malate + NAD+ <=> Oxaloacetate + NADH + H+ (R00342, EC 1.1.1.37). Catalysed by malate dehydrogenase: Fisuc_2615.

Phenylalanine biosynthesis, chorismate => phenylpyruvate => phenylalanine (module M00024, partly present):
1) Chorismate <=> Prephenate (R01715, EC 5.4.99.5). Catalysed by chorismate mutase: Fisuc_2558.
2) Prephenate <=> Phenylpyruvate. Prephenate <=> Phenylpyruvate + H2O + CO2 (R01373, EC 4.2.1.51). Catalysed by prephenate dehydratase: Fisuc_0626.
3) Phenylpyruvate <=> L-Phenylalanine. L-Phenylalanine + 2-Oxoglutarate <=> Phenylpyruvate + L-Glutamate (R00694, EC 2.6.1.1, 2.6.1.9). Catalysed by aspartate aminotransferase: Fisuc_0116; histidinol-phosphate aminotransferase: Fisuc_2279, Fisuc_2564.

C10-C20 isoprenoid biosynthesis, bacteria (module M00364, partly present):
1) Dimethylallyl diphosphate + Isopentenyl diphosphate <=> Geranyl diphosphate. Dimethylallyl diphosphate + Isopentenyl diphosphate <=> Diphosphate + Geranyl diphosphate (R01658, EC 2.5.1.1). Catalysed by geranylgeranyl diphosphate synthase, type II: Fisuc_1646.
2) Geranyl diphosphate + Isopentenyl diphosphate <=> trans,trans-Farnesyl diphosphate. Geranyl diphosphate + Isopentenyl diphosphate <=> Diphosphate + trans,trans-Farnesyl diphosphate (R02003, EC 2.5.1.10). Catalysed by geranylgeranyl diphosphate synthase, type II: Fisuc_1646.
3) trans,trans-Farnesyl diphosphate + Isopentenyl diphosphate <=> Geranylgeranyl diphosphate. trans,trans-Farnesyl diphosphate + Isopentenyl diphosphate <=> Diphosphate + Geranylgeranyl diphosphate (R02061, EC 2.5.1.29). Catalysed by geranylgeranyl diphosphate synthase, type II: Fisuc_1646.

Trehalose biosynthesis, D-glucose-1P => trehalose (module M00565, partly present):
1) D-Glucose 1-phosphate <=> ADP-glucose. ATP + D-Glucose 1-phosphate <=> Diphosphate + ADP-glucose (R00948, EC 2.7.7.27). Catalysed by glucose-1-phosphate adenylyltransferase: Fisuc_2875.
2) ADP-glucose <=> Amylose. ADP-glucose + Amylose <=> ADP + Amylose (R02421, EC 2.4.1.21). Catalysed by starch synthase: Fisuc_2067.
3) Amylose <=> Starch (R02110, EC 2.4.1.18). Catalysed by 1,4-alpha-glucan branching enzyme: Fisuc_3103; 1,4-alpha-glucan branching enzyme: Fisuc_0717.
4) Starch <=> Maltodextrin. Reaction R11261. No gene is listed for this step.
5) Maltodextrin <=> 1-alpha-D-[(1->4)-alpha-D-Glucosyl](n-1)-alpha-D-glucopyranoside. Reaction R01824. No gene is listed for this step.
6) 1-alpha-D-[(1->4)-alpha-D-Glucosyl](n-1)-alpha-D-glucopyranoside <=> alpha,alpha-Trehalose. Reaction R11256. No gene is listed for this step.

Heme biosynthesis, archaea, siroheme => heme (module M00847, partly present):
1) Siroheme <=> 12,18-Didecarboxysiroheme. Reaction R12000. No gene is listed for this step.
2) 12,18-Didecarboxysiroheme <=> Fe-coproporphyrin III (R12001). Catalysed by Fe-coproporphyrin III synthase: Fisuc_3041.
3) Fe-coproporphyrin III <=> Heme. Fe-coproporphyrin III + 2 S-Adenosyl-L-methionine <=> Heme + 2 CO2 + 2 5'-Deoxyadenosine + 2 L-Methionine (R12002, EC 1.3.98.6). Catalysed by AdoMet-dependent heme synthase: Fisuc_3027.

Further reactions:
* trans,trans-Farnesyl diphosphate <=> Presqualene diphosphate. 2 trans,trans-Farnesyl diphosphate <=> Diphosphate + Presqualene diphosphate (R00702, EC 2.5.1.21). Catalysed by farnesyl-diphosphate farnesyltransferase: Fisuc_3119.
* Presqualene diphosphate <=> Squalene. Presqualene diphosphate + NADPH + H+ <=> Diphosphate + Squalene + NADP+ (R02872, EC 2.5.1.21). Catalysed by farnesyl-diphosphate farnesyltransferase: Fisuc_3119.
* trans-Anhydromevalonate 5-phosphate <=> Isopentenyl phosphate. trans-Anhydromevalonate 5-phosphate <=> Isopentenyl phosphate + CO2 (R12895, EC 4.1.1.126). Catalysed by flavin prenyltransferase: Fisuc_1909.
* L-Glutamate <=> L-Glutamyl-tRNA(Glu). tRNA(Glu) + L-Glutamate + ATP <=> L-Glutamyl-tRNA(Glu) + Diphosphate + AMP (R05578, EC 6.1.1.17). Catalysed by glutamyl-tRNA synthetase: Fisuc_0737.
* 2-Phosphoglycolate <=> Glycolate. 2-Phosphoglycolate + H2O <=> Glycolate + Orthophosphate (R01334, EC 3.1.3.18). Catalysed by phosphoglycolate phosphatase: Fisuc_0445.
* Glycine <=> L-Serine. 5,10-Methylenetetrahydrofolate + Glycine + H2O <=> Tetrahydrofolate + L-Serine (R00945, EC 2.1.2.1). Catalysed by glycine hydroxymethyltransferase: Fisuc_2482.
* Demethylmenaquinol <=> Menaquinol. Demethylmenaquinol + S-Adenosyl-L-methionine <=> Menaquinol + S-Adenosyl-L-homocysteine (R09736, EC 2.1.1.163). Catalysed by demethylmenaquinone methyltransferase / 2-methoxy-6-polyprenyl-1,4-benzoquinol methylase: Fisuc_1908.
* 4-Hydroxybenzoate + all-trans-Polyprenyl diphosphate <=> 4-Hydroxy-3-polyprenylbenzoate. all-trans-Polyprenyl diphosphate + 4-Hydroxybenzoate <=> 4-Hydroxy-3-polyprenylbenzoate + Diphosphate (R05000, EC 2.5.1.39). Catalysed by 4-hydroxybenzoate polyprenyltransferase: Fisuc_1910.
* 4-Hydroxy-3-polyprenylbenzoate <=> 2-Polyprenylphenol. 2-Polyprenylphenol + CO2 <=> 4-Hydroxy-3-polyprenylbenzoate (R04985, EC 4.1.1.98). Catalysed by 4-hydroxy-3-polyprenylbenzoate decarboxylase: Fisuc_0715; flavin prenyltransferase: Fisuc_1909.
* 2-Methoxy-6-all-trans-polyprenyl-1,4-benzoquinol <=> 5-Methoxy-2-methyl-3-(all-trans-polyprenyl)benzene-1,4-diol. S-Adenosyl-L-methionine + 2-Methoxy-6-all-trans-polyprenyl-1,4-benzoquinol <=> S-Adenosyl-L-homocysteine + 5-Methoxy-2-methyl-3-(all-trans-polyprenyl)benzene-1,4-diol (R09737, EC 2.1.1.201). Catalysed by demethylmenaquinone methyltransferase / 2-methoxy-6-polyprenyl-1,4-benzoquinol methylase: Fisuc_1908.
* D-Mannose 6-phosphate <=> D-Mannose 1-phosphate (R01818, EC 5.4.2.8). Catalysed by phosphomannomutase: Fisuc_1377, Fisuc_1567.
* D-Mannose 1-phosphate <=> GDP-mannose. GTP + D-Mannose 1-phosphate <=> Diphosphate + GDP-mannose (R00885, EC 2.7.7.13). Catalysed by mannose-1-phosphate guanylyltransferase: Fisuc_0774.
* Anthraniloyl-CoA <=> 2-Methylquinolin-4-ol. Anthraniloyl-CoA + 2 Malonyl-CoA <=> 2-Methylquinolin-4-ol + 3 CO2 + 3 CoA (R12049, EC 2.3.1.-). Catalysed by acyl carrier protein: Fisuc_2017, Fisuc_2805, Fisuc_3010, Fisuc_3011.
